GCA_042849935.1 (dienerlab/2026_strain_course): L-valine degradation III (oxidative Stickland reaction)
Organism: an organism or community that the file does not name
3 reactions and 1 gene.

- 2-Oxoglutarate + L-Leucine <-> L-Glutamate + 4MOP in the cytosol. L-Leucine:2-oxoglutarate aminotransferase (EC 2.6.1.42), encoded by BAABZL010000001_1_5141.
- 2-Oxoglutarate + L-Valine <-> L-Glutamate + 3-Methyl-2-oxobutanoate in the cytosol. L-Valine:2-oxoglutarate aminotransferase (EC 2.6.1.42), encoded by BAABZL010000001_1_5141.
- 2-Oxoglutarate + L-Isoleucine <-> L-Glutamate + 3MOP in the cytosol. L-Isoleucine:2-oxoglutarate aminotransferase (EC 2.6.1.42), encoded by BAABZL010000001_1_5141.